Riboflavin metabolism - Chlamydia trachomatis RC-L2/55
KEGG pathway ctrc00740
Organism: Chlamydia trachomatis RC-L2/55 (Prokaryotes > Bacteria > Chlamydiota > Chlamydia)
Derived from the reference map by orthology, which does not show that the pathway is active here.
Only part of this genome's gene assignments is listed here.
Class: Metabolism > Metabolism of cofactors and vitamins

Riboflavin biosynthesis, plants and bacteria, GTP => riboflavin/FMN/FAD (module M00125, partly present):
1) GTP => 2,5-Diamino-6-(5-phospho-D-ribosylamino)pyrimidin-4(3H)-one. GTP + 4 H2O <=> Formate + 2,5-Diamino-6-(5-phospho-D-ribosylamino)pyrimidin-4(3H)-one + 2 Orthophosphate (R00425, EC 3.5.4.25). Catalysed by 3,4-dihydroxy 2-butanone 4-phosphate synthase / GTP cyclohydrolase II: CTRC55_03875.
2) 2,5-Diamino-6-(5-phospho-D-ribosylamino)pyrimidin-4(3H)-one => 5-Amino-6-(5'-phosphoribosylamino)uracil. 2,5-Diamino-6-(5-phospho-D-ribosylamino)pyrimidin-4(3H)-one + H2O <=> 5-Amino-6-(5'-phosphoribosylamino)uracil + Ammonia (R03459, EC 3.5.4.26). Catalysed by diaminohydroxyphosphoribosylaminopyrimidine deaminase / 5-amino-6-(5-phosphoribosylamino)uracil reductase: CTRC55_03870.
3) 5-Amino-6-(5'-phosphoribosylamino)uracil => 5-Amino-6-(5'-phospho-D-ribitylamino)uracil. 5-Amino-6-(5'-phospho-D-ribitylamino)uracil + NADP+ <=> 5-Amino-6-(5'-phosphoribosylamino)uracil + NADPH + H+ (R03458, EC 1.1.1.193). Catalysed by diaminohydroxyphosphoribosylaminopyrimidine deaminase / 5-amino-6-(5-phosphoribosylamino)uracil reductase: CTRC55_03870.
4) 5-Amino-6-(5'-phospho-D-ribitylamino)uracil => 5-Amino-6-(1-D-ribitylamino)uracil. Reaction R07280.
5) New starting compound: D-Ribulose 5-phosphate => L-3,4-Dihydroxybutan-2-one 4-phosphate. D-Ribulose 5-phosphate <=> L-3,4-Dihydroxybutan-2-one 4-phosphate + Formate (R07281, EC 4.1.99.12). Catalysed by 3,4-dihydroxy 2-butanone 4-phosphate synthase / GTP cyclohydrolase II: CTRC55_03875.
6) 5-Amino-6-(1-D-ribitylamino)uracil + L-3,4-Dihydroxybutan-2-one 4-phosphate => 6,7-Dimethyl-8-(D-ribityl)lumazine. 5-Amino-6-(1-D-ribitylamino)uracil + L-3,4-Dihydroxybutan-2-one 4-phosphate <=> 6,7-Dimethyl-8-(D-ribityl)lumazine + 2 H2O + Orthophosphate (R04457, EC 2.5.1.78). Catalysed by 6,7-dimethyl-8-ribityllumazine synthase: ribH (CTRC55_03880).
7) 6,7-Dimethyl-8-(D-ribityl)lumazine => Riboflavin. 2 6,7-Dimethyl-8-(D-ribityl)lumazine <=> Riboflavin + 5-Amino-6-(1-D-ribitylamino)uracil (R00066, EC 2.5.1.9). Catalysed by riboflavin synthase: CTRC55_02115.
8) Riboflavin => FMN. ATP + Riboflavin <=> ADP + FMN (R00549, EC 2.7.1.26). Catalysed by riboflavin kinase / FMN adenylyltransferase: CTRC55_00490.
9) FMN => FAD. ATP + FMN <=> Diphosphate + FAD (R00161, EC 2.7.7.2). Catalysed by riboflavin kinase / FMN adenylyltransferase: CTRC55_00490.

Further reactions:
* Dimethylallyl phosphate + Reduced FMN => Prenylated FMNH2. Dimethylallyl phosphate + Reduced FMN <=> Prenylated FMNH2 + Orthophosphate (R11225, EC 2.5.1.129). Catalysed by flavin prenyltransferase: CTRC55_01135.
